One subsystem of AGORA2 Actinobacillus pleuropneumoniae serovar 1 str 4074, a genome-scale metabolic model of Actinobacillus pleuropneumoniae serovar 1 str 4074, version 2.01: 18 reactions and 5 genes.

reaction | equation | compartment | EC | gene rule | PMID
Hydrolysis of L-alanyl-L-aspartate | L-alanyl-L-aspartate + Water <-> L-alanine + L-aspartate | cytosol | 3.4.11.23 | APPSER1_RS10710 or APPSER1_RS05945 or APPSER1_RS07215 or APPSER1_RS01340 or APPSER1_RS02055 | -
Hydrolysis of L-alanyl-L-glutamine | L-alanyl-L-glutamine + Water <-> L-alanine + L-glutamine | cytosol | 3.4.11.23 | APPSER1_RS10710 or APPSER1_RS05945 or APPSER1_RS07215 or APPSER1_RS01340 or APPSER1_RS02055 | -
Hydrolysis of L-alanyl-L-glutamate | L-alanyl-L-glutamate + Water <-> L-alanine + L-glutamate | cytosol | 3.4.11.23 | APPSER1_RS10710 or APPSER1_RS05945 or APPSER1_RS07215 or APPSER1_RS01340 or APPSER1_RS02055 | -
Hydrolysis of L-alanylglycine | L-alanylglycine + Water <-> L-alanine + Glycine | cytosol | 3.4.11.23 | APPSER1_RS10710 or APPSER1_RS05945 or APPSER1_RS07215 or APPSER1_RS01340 or APPSER1_RS02055 | -
Hydrolysis of L-alanyl-L-histidine | L-alanyl-L-histidine + Water <-> L-alanine + L-histidine | cytosol | 3.4.11.23 | APPSER1_RS10710 or APPSER1_RS05945 or APPSER1_RS07215 or APPSER1_RS01340 or APPSER1_RS02055 | -
Hydrolysis of L-alanyl-L-leucine | L-alanyl-L-leucine + Water <-> L-alanine + L-leucine | cytosol | 3.4.11.23 | APPSER1_RS10710 or APPSER1_RS05945 or APPSER1_RS07215 or APPSER1_RS01340 or APPSER1_RS02055 | -
Hydrolysis of L-alanyl-L-threonine | L-alanyl-L-threonine + Water <-> L-alanine + L-threonine | cytosol | 3.4.11.23 | APPSER1_RS10710 or APPSER1_RS05945 or APPSER1_RS07215 or APPSER1_RS01340 or APPSER1_RS02055 | -
Hydrolysis of L-methionyl-L-alanine | Water + L-methionyl-L-alanine <-> L-alanine + L-methionine | cytosol | 3.4.11.23 | APPSER1_RS10710 or APPSER1_RS05945 or APPSER1_RS07215 or APPSER1_RS01340 or APPSER1_RS02055 | -
Hydrolysis of Glycyl-L-methionine | Glycyl-L-methionine + Water <-> Glycine + L-methionine | cytosol | 3.4.11.23 | APPSER1_RS10710 or APPSER1_RS05945 or APPSER1_RS07215 or APPSER1_RS01340 or APPSER1_RS02055 | -
Hydrolysis of Glycyl-L-asparagine | Glycyl-L-asparagine + Water <-> L-asparagine + Glycine | cytosol | 3.4.11.23 | APPSER1_RS10710 or APPSER1_RS05945 or APPSER1_RS07215 or APPSER1_RS01340 or APPSER1_RS02055 | -
Hydrolysis of Glycyl-L-aspartate | Glycyl-L-aspartate + Water <-> L-aspartate + Glycine | cytosol | 3.4.11.23 | APPSER1_RS10710 or APPSER1_RS05945 or APPSER1_RS07215 or APPSER1_RS01340 or APPSER1_RS02055 | -
Hydrolysis of Glycyl-L-glutamine | Glycyl-L-glutamine + Water <-> L-glutamine + Glycine | cytosol | 3.4.11.23 | APPSER1_RS10710 or APPSER1_RS05945 or APPSER1_RS07215 or APPSER1_RS01340 or APPSER1_RS02055 | -
Hydrolysis of Glycyl-L-glutamate | Glycyl-L-glutamate + Water <-> L-glutamate + Glycine | cytosol | 3.4.11.23 | APPSER1_RS10710 or APPSER1_RS05945 or APPSER1_RS07215 or APPSER1_RS01340 or APPSER1_RS02055 | -
Hydrolysis of Glycylleucine | Glycylleucine + Water <-> Glycine + L-leucine | cytosol | 3.4.11.2 | APPSER1_RS10710 or APPSER1_RS05945 or APPSER1_RS07215 or APPSER1_RS01340 or APPSER1_RS02055 | -
Hydrolysis of Glycylphenylalanine | Glycylphenylalanine + Water <-> Glycine + L-phenylalanine | cytosol | 3.4.11.2 | APPSER1_RS10710 or APPSER1_RS05945 or APPSER1_RS07215 or APPSER1_RS01340 or APPSER1_RS02055 | -
Hydrolysis of Prolylglycine | Glycylproline + Water <-> Glycine + L-proline | cytosol | 3.4.13.18 | APPSER1_RS10710 or APPSER1_RS05945 or APPSER1_RS07215 or APPSER1_RS01340 or APPSER1_RS02055 | -
Hydrolysis of Glycyl-L-tyrosine | Glycyl-L-tyrosine + Water <-> Glycine + L-tyrosine | cytosol | 3.4.11.23 | APPSER1_RS10710 or APPSER1_RS05945 or APPSER1_RS07215 or APPSER1_RS01340 or APPSER1_RS02055 | -
Gly-Cys aminopeptidase | Gly-Cys + Water -> L-cysteine + Glycine | cytosol | - | APPSER1_RS10710 or APPSER1_RS05945 or APPSER1_RS07215 or APPSER1_RS01340 or APPSER1_RS02055 | -

Genes: APPSER1_RS10710, APPSER1_RS05945, APPSER1_RS07215, APPSER1_RS01340, APPSER1_RS02055

Subsystem: Peptide metabolism